Cardiolipin Biosynthesis CL(12:0/15:1(11Z)/15:1(9Z)/18:1(11Z)) (SMP0006154, PW006952)

Organism: Saccharomyces cerevisiae
Category: Metabolite Pathway / Metabolic

Summary
The biosynthesis of cardiolipin (CL) begins in the endoplasmic reticulum. Glycerone phosphate interacts with an NADPH resulting in the release of NADP and glycerol 3-phosphate. Glycerol 3-phosphate reacts with glycerol-3-phosphate O-acyltransferase resulting in the release of 1-acyl-sn-glycerol 3-phosphate (lysophosphatidic acid or LysoPA). The resulting compound reacts with an acyl-CoA via lysophosphatidate acyltransferase, resulting in the release of a phosphatidic acid (PA or 1,2-diacyl-sn-glycerol 3-phosphate). Phosphatidic acid is transported to the mitochondrial outer membrane. Once in, it gets transported into the mitochondrial inner membrane. The phosphatidic acid reacts with cytidine triphosphate through a phosphatidate cytidyltransferase resulting in the release of a CDP-diacylglycerol (CDP-DG). The resulting compound reacts with a glycerol 3-phosphate through a CDP-diacylglycerol-glycerol-3-phosphate 3-phosphatidyltransferase resulting in the release of cytidine monophosphate and phosphatidylglycerophosphate (PGP). PGP reacts with phosphatidylglycerophosphatase GEP4 resulting in the release of phosphatidylglycerol (PG). PG reacts with a CDP-DG through a cardiolipin synthase resulting in the release of CL and cytidine monophosphate. Cardiolipin remodelling begins with the removal of an acyl chain to form 1-monolysocardiolipin (1-MLCL) via the lipase Cld1p. This is followed by the enzyme Taz1p transferring an acyl chain from a phospholipid (e.g. phosphatidylcholine) to reform cardiolipin.

Proteins
Glycerol-3-phosphate O-acyltransferase 2 (GPT2, P36148); Glycerol-3-phosphate O-acyltransferase 1 (SCT1, P32784); acyl-CoA:lyso-phospholipid acyltransferase (ALE1, Q08548); Probable 1-acyl-sn-glycerol-3-phosphate acyltransferase (SLC1, P33333); Lipase 4 (TGL4, P36165); Lysophosphatidic acid:oleoyl-CoA acyltransferase 1 (LOA1, Q06508); Lipase 5 (TGL5, Q12043); CDP-diacylglycerol--glycerol-3-phosphate 3-phosphatidyltransferase (PGS1, P25578); Phosphatidate cytidylyltransferase, mitochondrial (TAM41, P53230); Phosphatidylglycerophosphatase GEP4, mitochondrial (GEP4, P38812); Protein UPS1, mitochondrial (UPS1, Q05776); Mitochondrial distribution and morphology protein 34 (MDM34, P53083); Phosphatidate cytidylyltransferase (CDS1, P38221); Mitochondrial distribution and morphology protein 35 (MDM35, O60200); Maintenance of mitochondrial morphology protein 1 (MMM1, P41800); Mitochondrial distribution and morphology protein 10 (MDM10, P18409); Mitochondrial distribution and morphology protein 12 (MDM12, Q92328); Cardiolipin synthase (CMP-forming) (CRD1, Q07560); lipase Cldp1 (CENPK1137D_3078, N1P9W4); transacylase Taz1p (CENPK1137D_1833, N1NWI7)

Metabolites
(2E)-Hexadecenoyl-CoA; 1-MLCL(0:0/16:0/16:0/16:0); 1-palmitoylglycerol 3-phosphate; 2-MLCL(16:0/16:0/16:0/0:0); CDP-DG(12:0/15:1(11Z)); CDP-DG(15:1(9Z)/18:1(11Z)); CL(12:0/15:1(11Z)/15:1(9Z)/18:1(11Z)); Coenzyme A; Cytidine monophosphate; Cytidine triphosphate; Glycerol 3-phosphate; Glycerone phosphate; Hydrogen Ion; NADP; NADPH; PA(12:0/15:1(11Z)); PG(16:0/16:0); PGP(16:0/16:0); Palmityl-CoA; Phosphate; Pyrophosphate; Water

Reactions
1. Hydrogen Ion + Glycerone phosphate + NADPH => NADP + Glycerol 3-phosphate
2. (2E)-Hexadecenoyl-CoA + Glycerol 3-phosphate => Coenzyme A + 1-palmitoylglycerol 3-phosphate; catalysed by Glycerol-3-phosphate O-acyltransferase (GPT2, SCT1)
3. Palmityl-CoA + 1-palmitoylglycerol 3-phosphate => Coenzyme A + PA(12:0/15:1(11Z)); catalysed by oleoyl-CoA: lysophosphatidate acyltransferase (LOA1, ALE1, TGL4, SLC1, TGL5)
4. Transport: PA(12:0/15:1(11Z)) [Mitochondrial Outer Membrane] => PA(12:0/15:1(11Z)) [Inner Membrane]; transporter: Ups1/Mdm35p heterodimer (UPS1, MDM35)
5. Transport: PA(12:0/15:1(11Z)) [Endoplasmic Reticulum] => PA(12:0/15:1(11Z)) [Mitochondrial Outer Membrane]; transporter: ERMES COMPLEX (MMM1, MDM12, MDM10, MDM34)
6. Cytidine triphosphate + Hydrogen Ion + PA(12:0/15:1(11Z)) => CDP-DG(12:0/15:1(11Z)) + Pyrophosphate; catalysed by Phosphatidate cytidylyltransferase (CDS1, TAM41); EC 2.7.7.41
7. CDP-DG(12:0/15:1(11Z)) + Glycerol 3-phosphate => Cytidine monophosphate + PGP(16:0/16:0) + Hydrogen Ion; catalysed by CDP-diacylglycerol--glycerol-3-phosphate 3-phosphatidyltransferase (PGS1); EC 2.7.8.5
8. Water + PGP(16:0/16:0) => PG(16:0/16:0) + Phosphate; catalysed by Phosphatidylglycerophosphatase GEP4, mitochondrial (GEP4); EC 3.1.3.27
9. PG(16:0/16:0) + CDP-DG(15:1(9Z)/18:1(11Z)) => Cytidine monophosphate + CL(12:0/15:1(11Z)/15:1(9Z)/18:1(11Z)) + Hydrogen Ion; catalysed by Cardiolipin synthase (CMP-forming) (CRD1); EC 2.7.8.41
10. CL(12:0/15:1(11Z)/15:1(9Z)/18:1(11Z)) => CL(12:0/15:1(11Z)/15:1(9Z)/18:1(11Z)) (the change is not specified)
11. CL(12:0/15:1(11Z)/15:1(9Z)/18:1(11Z)) => 1-MLCL(0:0/16:0/16:0/16:0); catalysed by lipase Cldp1 (CENPK1137D_3078)
12. 1-MLCL(0:0/16:0/16:0/16:0) => 2-MLCL(16:0/16:0/16:0/0:0)
13. 2-MLCL(16:0/16:0/16:0/0:0) => 2-MLCL(16:0/16:0/16:0/0:0) (the change is not specified)
14. 2-MLCL(16:0/16:0/16:0/0:0) => CL(12:0/15:1(11Z)/15:1(9Z)/18:1(11Z)); catalysed by transacylase Taz1p (CENPK1137D_1833)

References
PMID 8196651, PMID 7961476, PMID 15210723, PMID 7476212, PMID 8789261, PMID 9169874, PMID 11544256, PMID 8196765, PMID 24374639, PMID 7608137, PMID 1332308, PMID 8972579, PMID 8203164